Community_model_SEED_model (cshenry/fba_tools): Reactions with no subsystem (part 4 of 8)
Organism: an organism or community that the file does not name
834 reactions and 765 genes.

340. isohexadecanoyl 1 acylglycerol 3 phosphate O acyltransferase c2 (rxn10219_c2), EC 2.3.1.51
   fa6coa + 1-isohexadecanoyl-sn-glycerol 3-phosphate -> CoA + H+ + 1,2-diisohexadecanoyl-sn-glycerol 3-phosphate  (cytosol_2)
   Genes: CCESR16_IDBA.bin.001.genome.CDS.2549 or CCESR16_IDBA.bin.001.genome.CDS.626 or CCESR16_IDBA.bin.001.genome.CDS.1503

341. isohexadecanoyl phosphatidate cytidylyltransferase c2 (rxn10225_c2), EC 2.7.7.41
   CTP + 1,2-diisohexadecanoyl-sn-glycerol 3-phosphate <-> PPi + H+ + CDP-1,2-diisohexadecanoylglycerol  (cytosol_2)
   Genes: CCESR16_IDBA.bin.001.genome.CDS.2897 or CCESR16_IDBA.bin.001.genome.CDS.2550 or CCESR16_IDBA.bin.001.genome.CDS.627

342. isohexadecanoyl CDPdiacylglycerol serine O phosphatidyltransferase c2 (rxn10231_c2), EC 2.7.8.8
   L-Serine + CDP-1,2-diisohexadecanoylglycerol -> CMP + 2 H+ + Diisohexadecanoylphosphatidylserine  (cytosol_2)
   Genes: CCESR16_IDBA.bin.001.genome.CDS.6467 or CCESR16_IDBA.bin.001.genome.CDS.988

343. isohexadecanoyl phosphatidylserine decarboxylase c2 (rxn10237_c2), EC 4.1.1.65
   2 H+ + Diisohexadecanoylphosphatidylserine <-> CO2 + Diisohexadecanoylphosphatidylethanolamine  (cytosol_2)
   Genes: CCESR16_IDBA.bin.001.genome.CDS.5777

344. isohexadecanoyl CDPdiacylglycerol sn glycerol 3 phosphate 3 phosphatidyltransferase c2 (rxn10264_c2), EC 2.7.8.5
   Glycerol-3-phosphate + CDP-1,2-diisohexadecanoylglycerol <-> CMP + Diisohexadecanoylphosphatidylglycerophosphate  (cytosol_2)
   Genes: CCESR16_IDBA.bin.001.genome.CDS.2545 or CCESR16_IDBA.bin.001.genome.CDS.5700

345. isohexadecanoyl Phosphatidylglycerophosphate phosphohydrolase c2 (rxn10270_c2), EC 3.1.3.27
   H2O + Diisohexadecanoylphosphatidylglycerophosphate -> Phosphate + H+ + Diisohexadecanoylphosphatidylglycerol  (cytosol_2)
   Genes: CCESR16_IDBA.bin.001.genome.CDS.3374 or CCESR16_IDBA.bin.001.genome.CDS.2686

346. isohexadecanoyl cardiolipin synthase c2 (rxn10342_c2)
   2 Diisohexadecanoylphosphatidylglycerol <-> Glycerol + Isohexadecanoylcardiolipin (B. subtilis)  (cytosol_2)
   Genes: CCESR16_IDBA.bin.001.genome.CDS.6331 or CCESR16_IDBA.bin.001.genome.CDS.118 or CCESR16_IDBA.bin.001.genome.CDS.1981 or CCESR16_IDBA.bin.001.genome.CDS.3340 or CCESR16_IDBA.bin.001.genome.CDS.382 or CCESR16_IDBA.bin.001.genome.CDS.4783 or CCESR16_IDBA.bin.001.genome.CDS.1786 or CCESR16_IDBA.bin.001.genome.CDS.3067 or CCESR16_IDBA.bin.001.genome.CDS.1821 or CCESR16_IDBA.bin.001.genome.CDS.4545 or CCESR16_IDBA.bin.001.genome.CDS.5750

347. stearoyl cardiolipin synthase c2 (rxn10336_c2)
   2 Phosphatidylglycerol dioctadecanoyl <-> Glycerol + Stearoylcardiolipin (B. subtilis)  (cytosol_2)
   Genes: CCESR16_IDBA.bin.001.genome.CDS.118 or CCESR16_IDBA.bin.001.genome.CDS.6331 or CCESR16_IDBA.bin.001.genome.CDS.1981 or CCESR16_IDBA.bin.001.genome.CDS.4783 or CCESR16_IDBA.bin.001.genome.CDS.382 or CCESR16_IDBA.bin.001.genome.CDS.3340 or CCESR16_IDBA.bin.001.genome.CDS.4545 or CCESR16_IDBA.bin.001.genome.CDS.1821 or CCESR16_IDBA.bin.001.genome.CDS.5750 or CCESR16_IDBA.bin.001.genome.CDS.1786 or CCESR16_IDBA.bin.001.genome.CDS.3067

348. isoheptadecanoyl cardiolipin synthase c2 (rxn10337_c2)
   2 Diisoheptadecanoylphosphatidylglycerol <-> Glycerol + Isoheptadecanoylcardiolipin (B. subtilis)  (cytosol_2)
   Genes: CCESR16_IDBA.bin.001.genome.CDS.1981 or CCESR16_IDBA.bin.001.genome.CDS.6331 or CCESR16_IDBA.bin.001.genome.CDS.118 or CCESR16_IDBA.bin.001.genome.CDS.1786 or CCESR16_IDBA.bin.001.genome.CDS.3067 or CCESR16_IDBA.bin.001.genome.CDS.5750 or CCESR16_IDBA.bin.001.genome.CDS.4545 or CCESR16_IDBA.bin.001.genome.CDS.1821 or CCESR16_IDBA.bin.001.genome.CDS.3340 or CCESR16_IDBA.bin.001.genome.CDS.382 or CCESR16_IDBA.bin.001.genome.CDS.4783

349. anteisoheptadecanoyl cardiolipin synthase c2 (rxn10338_c2)
   2 Dianteisoheptadecanoylphosphatidylglycerol <-> Glycerol + Anteisoheptadecanoylcardiolipin (B. subtilis)  (cytosol_2)
   Genes: CCESR16_IDBA.bin.001.genome.CDS.6331 or CCESR16_IDBA.bin.001.genome.CDS.118 or CCESR16_IDBA.bin.001.genome.CDS.1981 or CCESR16_IDBA.bin.001.genome.CDS.4783 or CCESR16_IDBA.bin.001.genome.CDS.382 or CCESR16_IDBA.bin.001.genome.CDS.3340 or CCESR16_IDBA.bin.001.genome.CDS.5750 or CCESR16_IDBA.bin.001.genome.CDS.1821 or CCESR16_IDBA.bin.001.genome.CDS.4545 or CCESR16_IDBA.bin.001.genome.CDS.3067 or CCESR16_IDBA.bin.001.genome.CDS.1786

350. myristoyl cardiolipin synthase c2 (rxn10335_c2)
   2 Phosphatidylglycerol ditetradecanoyl <-> Glycerol + Myristoylcardiolipin (B. subtilis)  (cytosol_2)
   Genes: CCESR16_IDBA.bin.001.genome.CDS.3340 or CCESR16_IDBA.bin.001.genome.CDS.382 or CCESR16_IDBA.bin.001.genome.CDS.4783 or CCESR16_IDBA.bin.001.genome.CDS.3067 or CCESR16_IDBA.bin.001.genome.CDS.1786 or CCESR16_IDBA.bin.001.genome.CDS.5750 or CCESR16_IDBA.bin.001.genome.CDS.1821 or CCESR16_IDBA.bin.001.genome.CDS.4545 or CCESR16_IDBA.bin.001.genome.CDS.6331 or CCESR16_IDBA.bin.001.genome.CDS.118 or CCESR16_IDBA.bin.001.genome.CDS.1981

351. isopentadecanoyl cardiolipin synthase c2 (rxn10340_c2)
   2 Diisopentadecanoylphosphatidylglycerol <-> Glycerol + Isopentadecanoylcardiolipin (B. subtilis)  (cytosol_2)
   Genes: CCESR16_IDBA.bin.001.genome.CDS.118 or CCESR16_IDBA.bin.001.genome.CDS.6331 or CCESR16_IDBA.bin.001.genome.CDS.1981 or CCESR16_IDBA.bin.001.genome.CDS.4783 or CCESR16_IDBA.bin.001.genome.CDS.3340 or CCESR16_IDBA.bin.001.genome.CDS.382 or CCESR16_IDBA.bin.001.genome.CDS.4545 or CCESR16_IDBA.bin.001.genome.CDS.1821 or CCESR16_IDBA.bin.001.genome.CDS.5750 or CCESR16_IDBA.bin.001.genome.CDS.3067 or CCESR16_IDBA.bin.001.genome.CDS.1786

352. palmitoyl cardiolipin synthase c2 (rxn10334_c2)
   2 Phosphatidylglycerol dihexadecanoyl <-> Glycerol + Palmitoylcardiolipin (B. subtilis)  (cytosol_2)
   Genes: CCESR16_IDBA.bin.001.genome.CDS.118 or CCESR16_IDBA.bin.001.genome.CDS.6331 or CCESR16_IDBA.bin.001.genome.CDS.1981 or CCESR16_IDBA.bin.001.genome.CDS.4783 or CCESR16_IDBA.bin.001.genome.CDS.3340 or CCESR16_IDBA.bin.001.genome.CDS.382 or CCESR16_IDBA.bin.001.genome.CDS.5750 or CCESR16_IDBA.bin.001.genome.CDS.4545 or CCESR16_IDBA.bin.001.genome.CDS.1821 or CCESR16_IDBA.bin.001.genome.CDS.3067 or CCESR16_IDBA.bin.001.genome.CDS.1786

353. isotetradecanoyl cardiolipin synthase c2 (rxn10339_c2)
   2 Diisotetradecanoylphosphatidylglycerol <-> Glycerol + Isotetradecanoylcardiolipin (B. subtilis)  (cytosol_2)
   Genes: CCESR16_IDBA.bin.001.genome.CDS.4783 or CCESR16_IDBA.bin.001.genome.CDS.3340 or CCESR16_IDBA.bin.001.genome.CDS.382 or CCESR16_IDBA.bin.001.genome.CDS.4545 or CCESR16_IDBA.bin.001.genome.CDS.1821 or CCESR16_IDBA.bin.001.genome.CDS.5750 or CCESR16_IDBA.bin.001.genome.CDS.3067 or CCESR16_IDBA.bin.001.genome.CDS.1786 or CCESR16_IDBA.bin.001.genome.CDS.6331 or CCESR16_IDBA.bin.001.genome.CDS.118 or CCESR16_IDBA.bin.001.genome.CDS.1981

354. anteisopentadecanoyl cardiolipin synthase c2 (rxn10341_c2)
   2 Dianteisopentadecanoylphosphatidylglycerol <-> Glycerol + Anteisopentadecanoylcardiolipin (B. subtilis)  (cytosol_2)
   Genes: CCESR16_IDBA.bin.001.genome.CDS.4545 or CCESR16_IDBA.bin.001.genome.CDS.1821 or CCESR16_IDBA.bin.001.genome.CDS.5750 or CCESR16_IDBA.bin.001.genome.CDS.3067 or CCESR16_IDBA.bin.001.genome.CDS.1786 or CCESR16_IDBA.bin.001.genome.CDS.4783 or CCESR16_IDBA.bin.001.genome.CDS.3340 or CCESR16_IDBA.bin.001.genome.CDS.382 or CCESR16_IDBA.bin.001.genome.CDS.1981 or CCESR16_IDBA.bin.001.genome.CDS.118 or CCESR16_IDBA.bin.001.genome.CDS.6331

355. isohexadecanoyl Diacylglycerol kinase c2 (rxn10258_c2), EC 2.7.1.107
   ATP + 1,2-Diisohexadecanoyl-sn-glycerol <-> ADP + 1,2-diisohexadecanoyl-sn-glycerol 3-phosphate  (cytosol_2)
   Genes: CCESR16_IDBA.bin.001.genome.CDS.402

356. isohexadecanoyl glycerol 3 phosphate O acyltransferase c2 (rxn10210_c2), EC 2.3.1.15
   Glycerol-3-phosphate + fa6coa -> CoA + 1-isohexadecanoyl-sn-glycerol 3-phosphate  (cytosol_2)
   Genes: CCESR16_IDBA.bin.001.genome.CDS.3587 and CCESR16_IDBA.bin.001.genome.CDS.737

357. 14 methyl pentadecanoyl ACP acyl carrier protein transferase c2 (rxn05456_c2), EC 2.3.1.0
   CoA + 2 H+ + 14-methyl-pentadecanoyl-ACP <-> fa6coa + ACP  (cytosol_2)
   Genes: CCESR16_IDBA.bin.001.genome.CDS.3589 or CCESR16_IDBA.bin.001.genome.CDS.3169

358. Acyl carrier protein acetyltransferase c2 (rxn05457_c2)
   CoA + Myristoyl-ACP <-> Myristoyl-CoA + ACP  (cytosol_2)
   Genes: CCESR16_IDBA.bin.001.genome.CDS.3169 or CCESR16_IDBA.bin.001.genome.CDS.3589

359. myristoyl glycerol 3 phosphate O acyltransferase c2 (rxn10203_c2), EC 2.3.1.15
   Glycerol-3-phosphate + Myristoyl-CoA -> CoA + 1-tetradecanoyl-sn-glycerol 3-phosphate  (cytosol_2)
   Genes: CCESR16_IDBA.bin.001.genome.CDS.737 and CCESR16_IDBA.bin.001.genome.CDS.3587

360. 1 tetradecanoyl sn glycerol 3 phosphate O acyltransferase n C14 0 c2 (rxn08084_c2), EC 2.3.1.51
   H+ + Myristoyl-ACP + 1-tetradecanoyl-sn-glycerol 3-phosphate -> ACP + 1,2-ditetradecanoyl-sn-glycerol 3-phosphate  (cytosol_2)
   Genes: CCESR16_IDBA.bin.001.genome.CDS.1503 or CCESR16_IDBA.bin.001.genome.CDS.626 or CCESR16_IDBA.bin.001.genome.CDS.2549

361. stearyl ACP acyl carrier protein transferase c2 (rxn05459_c2), EC 2.3.1.3
   CoA + H+ + Octodecanoyl-ACP <-> strcoa + ACP  (cytosol_2)
   Genes: CCESR16_IDBA.bin.001.genome.CDS.3169 or CCESR16_IDBA.bin.001.genome.CDS.3589

362. stearoyl 1 acylglycerol 3 phosphate O acyltransferase c2 (rxn10213_c2), EC 2.3.1.51
   H+ + strcoa + 1-octadecanoyl-sn-glycerol 3-phosphate -> CoA + 1,2-dioctadecanoyl-sn-glycerol 3-phosphate  (cytosol_2)
   Genes: CCESR16_IDBA.bin.001.genome.CDS.1503 or CCESR16_IDBA.bin.001.genome.CDS.626 or CCESR16_IDBA.bin.001.genome.CDS.2549

363. CDP diacylglycerol synthetase n C18 0 c2 (rxn08311_c2), EC 2.7.7.41
   CTP + 1,2-dioctadecanoyl-sn-glycerol 3-phosphate <-> PPi + H+ + CDP-1,2-dioctadecanoylglycerol  (cytosol_2)
   Genes: CCESR16_IDBA.bin.001.genome.CDS.2550 or CCESR16_IDBA.bin.001.genome.CDS.627 or CCESR16_IDBA.bin.001.genome.CDS.2897

364. Phosphatidylserine syntase n C18 0 c2 (rxn09210_c2), EC 2.7.8.8
   L-Serine + CDP-1,2-dioctadecanoylglycerol -> CMP + 2 H+ + phosphatidylserine dioctadecanoyl  (cytosol_2)
   Genes: CCESR16_IDBA.bin.001.genome.CDS.6467 or CCESR16_IDBA.bin.001.genome.CDS.988

365. Phosphatidylserine decarboxylase n C18 0 c2 (rxn09202_c2), EC 4.1.1.65
   2 H+ + phosphatidylserine dioctadecanoyl <-> CO2 + phosphatidylethanolamine dioctadecanoyl  (cytosol_2)
   Genes: CCESR16_IDBA.bin.001.genome.CDS.5777

366. Phosphatidylglycerol synthase n C18 0 c2 (rxn09113_c2), EC 2.7.8.5
   Glycerol-3-phosphate + CDP-1,2-dioctadecanoylglycerol <-> CMP + Phosphatidylglycerophosphate dioctadecanoyl  (cytosol_2)
   Genes: CCESR16_IDBA.bin.001.genome.CDS.2545 or CCESR16_IDBA.bin.001.genome.CDS.5700

367. phosphatidylglycerol phosphate phosphatase (n-C18:0) (rxn09106_c2), EC 3.1.3.27
   H2O + Phosphatidylglycerophosphate dioctadecanoyl -> Phosphate + H+ + Phosphatidylglycerol dioctadecanoyl  (cytosol_2)
   Genes: CCESR16_IDBA.bin.001.genome.CDS.3374 or CCESR16_IDBA.bin.001.genome.CDS.2686

368. diacylglycerol kinase n C18 0 c2 (rxn08299_c2), EC 2.7.1.107
   ATP + 1,2-Diacyl-sn-glycerol dioctadecanoyl <-> ADP + 1,2-dioctadecanoyl-sn-glycerol 3-phosphate  (cytosol_2)
   Genes: CCESR16_IDBA.bin.001.genome.CDS.402

369. 13 methyl tetra decanoyl ACP acyl carrier protein transferase c2 (rxn05453_c2), EC 2.3.1.0
   CoA + 2 H+ + 13-methyl-tetra-decanoyl-ACP <-> fa3coa + ACP  (cytosol_2)
   Genes: CCESR16_IDBA.bin.001.genome.CDS.3169 or CCESR16_IDBA.bin.001.genome.CDS.3589

370. isopentadecanoyl glycerol 3 phosphate O acyltransferase c2 (rxn10208_c2), EC 2.3.1.15
   Glycerol-3-phosphate + fa3coa -> CoA + 1-isopentadecanoyl-sn-glycerol 3-phosphate  (cytosol_2)
   Genes: CCESR16_IDBA.bin.001.genome.CDS.3587 and CCESR16_IDBA.bin.001.genome.CDS.737

371. isopentadecanoyl 1 acylglycerol 3 phosphate O acyltransferase c2 (rxn10217_c2), EC 2.3.1.51
   fa3coa + 1-isopentadecanoyl-sn-glycerol 3-phosphate -> CoA + H+ + 1,2-diisopentadecanoyl-sn-glycerol 3-phosphate  (cytosol_2)
   Genes: CCESR16_IDBA.bin.001.genome.CDS.1503 or CCESR16_IDBA.bin.001.genome.CDS.2549 or CCESR16_IDBA.bin.001.genome.CDS.626

372. isopentadecanoyl Diacylglycerol kinase c2 (rxn10256_c2), EC 2.7.1.107
   ATP + 1,2-Diisopentadecanoyl-sn-glycerol <-> ADP + 1,2-diisopentadecanoyl-sn-glycerol 3-phosphate  (cytosol_2)
   Genes: CCESR16_IDBA.bin.001.genome.CDS.402

373. isopentadecanoyl phosphatidate cytidylyltransferase c2 (rxn10223_c2), EC 2.7.7.41
   CTP + 1,2-diisopentadecanoyl-sn-glycerol 3-phosphate <-> PPi + H+ + CDP-1,2-diisopentadecanoylglycerol  (cytosol_2)
   Genes: CCESR16_IDBA.bin.001.genome.CDS.2897 or CCESR16_IDBA.bin.001.genome.CDS.2550 or CCESR16_IDBA.bin.001.genome.CDS.627

374. isopentadecanoyl CDPdiacylglycerol sn glycerol 3 phosphate 3 phosphatidyltransferase c2 (rxn10262_c2), EC 2.7.8.5
   Glycerol-3-phosphate + CDP-1,2-diisopentadecanoylglycerol <-> CMP + Diisopentadecanoylphosphatidylglycerophosphate  (cytosol_2)
   Genes: CCESR16_IDBA.bin.001.genome.CDS.2545 or CCESR16_IDBA.bin.001.genome.CDS.5700

375. isopentadecanoyl Phosphatidylglycerophosphate phosphohydrolase c2 (rxn10268_c2), EC 3.1.3.27
   H2O + Diisopentadecanoylphosphatidylglycerophosphate -> Phosphate + H+ + Diisopentadecanoylphosphatidylglycerol  (cytosol_2)
   Genes: CCESR16_IDBA.bin.001.genome.CDS.3374 or CCESR16_IDBA.bin.001.genome.CDS.2686

376. isopentadecanoyl CDPdiacylglycerol serine O phosphatidyltransferase c2 (rxn10229_c2), EC 2.7.8.8
   L-Serine + CDP-1,2-diisopentadecanoylglycerol -> CMP + 2 H+ + Diisopentadecanoylphosphatidylserine  (cytosol_2)
   Genes: CCESR16_IDBA.bin.001.genome.CDS.6467 or CCESR16_IDBA.bin.001.genome.CDS.988

377. isopentadecanoyl phosphatidylserine decarboxylase c2 (rxn10235_c2), EC 4.1.1.65
   2 H+ + Diisopentadecanoylphosphatidylserine <-> CO2 + Diisopentadecanoylphosphatidylethanolamine  (cytosol_2)
   Genes: CCESR16_IDBA.bin.001.genome.CDS.5777

378. 2 methylbutanoyl CoA acyl carrier protein transferase c2 (rxn05358_c2), EC 2.3.1.0
   2-Methylbutyryl-CoA + ACP <-> CoA + H+ + 2-methylbutyryl-ACP  (cytosol_2)
   Genes: CCESR16_IDBA.bin.001.genome.CDS.3589 or CCESR16_IDBA.bin.001.genome.CDS.3169

379. 4 methyl 3 oxo hexanoyl ACP malonyl acyl carrier protein C acyltransferase decarboxylating c2 (rxn05359_c2), EC 2.3.1.0
   Malonyl-acyl-carrierprotein- + 2-methylbutyryl-ACP -> CO2 + ACP + 4-methyl-3-oxo-hexanoyl-ACP  (cytosol_2)
   Genes: (CCESR16_IDBA.bin.001.genome.CDS.1074 or CCESR16_IDBA.bin.001.genome.CDS.3588) and (CCESR16_IDBA.bin.001.genome.CDS.3592 or CCESR16_IDBA.bin.001.genome.CDS.1080 or CCESR16_IDBA.bin.001.genome.CDS.5609 or CCESR16_IDBA.bin.001.genome.CDS.1957)

380. 2 methylpropionyl CoA acyl carrier protein transferase c2 (rxn05408_c2), EC 2.3.1.0
   Isobutyryl-CoA + ACP <-> CoA + H+ + isobutyryl-ACP  (cytosol_2)
   Genes: CCESR16_IDBA.bin.001.genome.CDS.3169 or CCESR16_IDBA.bin.001.genome.CDS.3589

381. 2 methylpropionyl ACP malonyl acyl carrier protein C acyltransferase decarboxylating c2 (rxn05409_c2), EC 2.3.1.0
   Malonyl-acyl-carrierprotein- + isobutyryl-ACP -> CO2 + ACP + 4-methyl-3-oxo-pentanoyl-ACP  (cytosol_2)
   Genes: (CCESR16_IDBA.bin.001.genome.CDS.3588 or CCESR16_IDBA.bin.001.genome.CDS.1074) and (CCESR16_IDBA.bin.001.genome.CDS.3592 or CCESR16_IDBA.bin.001.genome.CDS.1080 or CCESR16_IDBA.bin.001.genome.CDS.5609 or CCESR16_IDBA.bin.001.genome.CDS.1957)

382. 14 methyl hexa decanoyl ACP acyl carrier protein transferase c2 (rxn05452_c2), EC 2.3.1.0
   CoA + 2 H+ + 14-methyl-hexa-decanoyl-ACP <-> fa12coa + ACP  (cytosol_2)
   Genes: CCESR16_IDBA.bin.001.genome.CDS.3169 or CCESR16_IDBA.bin.001.genome.CDS.3589

383. anteisoheptadecanoyl 1 acylglycerol 3 phosphate O acyltransferase c2 (rxn10215_c2), EC 2.3.1.51
   fa12coa + 1-anteisoheptadecanoyl-sn-glycerol 3-phosphate -> CoA + H+ + 1,2-dianteisoheptadecanoyl-sn-glycerol 3-phosphate  (cytosol_2)
   Genes: CCESR16_IDBA.bin.001.genome.CDS.1503 or CCESR16_IDBA.bin.001.genome.CDS.2549 or CCESR16_IDBA.bin.001.genome.CDS.626

384. anteisoheptadecanoyl Diacylglycerol kinase c2 (rxn10254_c2), EC 2.7.1.107
   ATP + 1,2-Dianteisoheptadecanoyl-sn-glycerol <-> ADP + 1,2-dianteisoheptadecanoyl-sn-glycerol 3-phosphate  (cytosol_2)
   Genes: CCESR16_IDBA.bin.001.genome.CDS.402

385. anteisoheptadecanoyl phosphatidate cytidylyltransferase c2 (rxn10221_c2), EC 2.7.7.41
   CTP + 1,2-dianteisoheptadecanoyl-sn-glycerol 3-phosphate <-> PPi + H+ + CDP-1,2-dianteisoheptadecanoylglycerol  (cytosol_2)
   Genes: CCESR16_IDBA.bin.001.genome.CDS.2550 or CCESR16_IDBA.bin.001.genome.CDS.627 or CCESR16_IDBA.bin.001.genome.CDS.2897

386. anteisoheptadecanoyl CDPdiacylglycerol serine O phosphatidyltransferase c2 (rxn10227_c2), EC 2.7.8.8
   L-Serine + CDP-1,2-dianteisoheptadecanoylglycerol -> CMP + 2 H+ + Dianteisoheptadecanoylphosphatidylserine  (cytosol_2)
   Genes: CCESR16_IDBA.bin.001.genome.CDS.6467 or CCESR16_IDBA.bin.001.genome.CDS.988

387. anteisoheptadecanoyl phosphatidylserine decarboxylase c2 (rxn10233_c2), EC 4.1.1.65
   2 H+ + Dianteisoheptadecanoylphosphatidylserine <-> CO2 + Dianteisoheptadecanoylphosphatidylethanolamine  (cytosol_2)
   Genes: CCESR16_IDBA.bin.001.genome.CDS.5777

388. anteisoheptadecanoyl CDPdiacylglycerol sn glycerol 3 phosphate 3 phosphatidyltransferase c2 (rxn10260_c2), EC 2.7.8.5
   Glycerol-3-phosphate + CDP-1,2-dianteisoheptadecanoylglycerol <-> CMP + Dianteisoheptadecanoylphosphatidylglycerophosphate  (cytosol_2)
   Genes: CCESR16_IDBA.bin.001.genome.CDS.2545 or CCESR16_IDBA.bin.001.genome.CDS.5700

389. anteisoheptadecanoyl Phosphatidylglycerophosphate phosphohydrolase c2 (rxn10266_c2), EC 3.1.3.27
   H2O + Dianteisoheptadecanoylphosphatidylglycerophosphate -> Phosphate + H+ + Dianteisoheptadecanoylphosphatidylglycerol  (cytosol_2)
   Genes: CCESR16_IDBA.bin.001.genome.CDS.3374 or CCESR16_IDBA.bin.001.genome.CDS.2686

390. anteisoheptadecanoyl glycerol 3 phosphate O acyltransferase c2 (rxn10206_c2), EC 2.3.1.15
   Glycerol-3-phosphate + fa12coa -> CoA + 1-anteisoheptadecanoyl-sn-glycerol 3-phosphate  (cytosol_2)
   Genes: CCESR16_IDBA.bin.001.genome.CDS.3587 and CCESR16_IDBA.bin.001.genome.CDS.737

391. 12 methyl tetra decanoyl ACP acyl carrier protein transferase c2 (rxn05451_c2), EC 2.3.1.0
   CoA + 2 H+ + 12-methyl-tetra-decanoyl-ACP <-> fa4coa + ACP  (cytosol_2)
   Genes: CCESR16_IDBA.bin.001.genome.CDS.3589 or CCESR16_IDBA.bin.001.genome.CDS.3169

392. anteisopentadecanoyl glycerol 3 phosphate O acyltransferase c2 (rxn10209_c2), EC 2.3.1.15
   Glycerol-3-phosphate + fa4coa -> CoA + 1-anteisopentadecanoyl-sn-glycerol 3-phosphate  (cytosol_2)
   Genes: CCESR16_IDBA.bin.001.genome.CDS.3587 and CCESR16_IDBA.bin.001.genome.CDS.737

393. anteisopentadecanoyl 1 acylglycerol 3 phosphate O acyltransferase c2 (rxn10218_c2), EC 2.3.1.51
   fa4coa + 1-anteisopentadecanoyl-sn-glycerol 3-phosphate -> CoA + H+ + 1,2-dianteisopentadecanoyl-sn-glycerol 3-phosphate  (cytosol_2)
   Genes: CCESR16_IDBA.bin.001.genome.CDS.1503 or CCESR16_IDBA.bin.001.genome.CDS.626 or CCESR16_IDBA.bin.001.genome.CDS.2549

394. anteisopentadecanoyl phosphatidate cytidylyltransferase c2 (rxn10224_c2), EC 2.7.7.41
   CTP + 1,2-dianteisopentadecanoyl-sn-glycerol 3-phosphate <-> PPi + H+ + CDP-1,2-dianteisopentadecanoylglycerol  (cytosol_2)
   Genes: CCESR16_IDBA.bin.001.genome.CDS.2550 or CCESR16_IDBA.bin.001.genome.CDS.627 or CCESR16_IDBA.bin.001.genome.CDS.2897

395. anteisopentadecanoyl CDPdiacylglycerol serine O phosphatidyltransferase c2 (rxn10230_c2), EC 2.7.8.8
   L-Serine + CDP-1,2-dianteisopentadecanoylglycerol -> CMP + 2 H+ + Dianteisopentadecanoylphosphatidylserine  (cytosol_2)
   Genes: CCESR16_IDBA.bin.001.genome.CDS.988 or CCESR16_IDBA.bin.001.genome.CDS.6467

396. anteisopentadecanoyl phosphatidylserine decarboxylase c2 (rxn10236_c2), EC 4.1.1.65
   2 H+ + Dianteisopentadecanoylphosphatidylserine <-> CO2 + Dianteisopentadecanoylphosphatidylethanolamine  (cytosol_2)
   Genes: CCESR16_IDBA.bin.001.genome.CDS.5777

397. anteisopentadecanoyl CDPdiacylglycerol sn glycerol 3 phosphate 3 phosphatidyltransferase c2 (rxn10263_c2), EC 2.7.8.5
   Glycerol-3-phosphate + CDP-1,2-dianteisopentadecanoylglycerol <-> CMP + Dianteisopentadecanoylphosphatidylglycerophosphate  (cytosol_2)
   Genes: CCESR16_IDBA.bin.001.genome.CDS.2545 or CCESR16_IDBA.bin.001.genome.CDS.5700

398. anteisopentadecanoyl Phosphatidylglycerophosphate phosphohydrolase c2 (rxn10269_c2), EC 3.1.3.27
   H2O + Dianteisopentadecanoylphosphatidylglycerophosphate -> Phosphate + H+ + Dianteisopentadecanoylphosphatidylglycerol  (cytosol_2)
   Genes: CCESR16_IDBA.bin.001.genome.CDS.3374 or CCESR16_IDBA.bin.001.genome.CDS.2686

399. anteisopentadecanoyl Diacylglycerol kinase c2 (rxn10257_c2), EC 2.7.1.107
   ATP + 1,2-Dianteisopentadecanoyl-sn-glycerol <-> ADP + 1,2-dianteisopentadecanoyl-sn-glycerol 3-phosphate  (cytosol_2)
   Genes: CCESR16_IDBA.bin.001.genome.CDS.402

400. 12 methyl tridecanoyl ACP acyl carrier protein transferase c2 (rxn05455_c2), EC 2.3.1.0
   CoA + 2 H+ + 12-methyl-tridecanoyl-ACP <-> fa1coa + ACP  (cytosol_2)
   Genes: CCESR16_IDBA.bin.001.genome.CDS.3169 or CCESR16_IDBA.bin.001.genome.CDS.3589

401. isotetradecanoyl 1 acylglycerol 3 phosphate O acyltransferase c2 (rxn10216_c2), EC 2.3.1.51
   fa1coa + 1-isotetradecanoyl-sn-glycerol 3-phosphate -> CoA + H+ + 1,2-diisotetradecanoyl-sn-glycerol 3-phosphate  (cytosol_2)
   Genes: CCESR16_IDBA.bin.001.genome.CDS.1503 or CCESR16_IDBA.bin.001.genome.CDS.2549 or CCESR16_IDBA.bin.001.genome.CDS.626

402. isotetradecanoyl phosphatidate cytidylyltransferase c2 (rxn10222_c2), EC 2.7.7.41
   CTP + 1,2-diisotetradecanoyl-sn-glycerol 3-phosphate <-> PPi + H+ + CDP-1,2-diisotetradecanoylglycerol  (cytosol_2)
   Genes: CCESR16_IDBA.bin.001.genome.CDS.2897 or CCESR16_IDBA.bin.001.genome.CDS.627 or CCESR16_IDBA.bin.001.genome.CDS.2550

403. isotetradecanoyl CDPdiacylglycerol serine O phosphatidyltransferase c2 (rxn10228_c2), EC 2.7.8.8
   L-Serine + CDP-1,2-diisotetradecanoylglycerol -> CMP + 2 H+ + Diisotetradecanoylphosphatidylserine  (cytosol_2)
   Genes: CCESR16_IDBA.bin.001.genome.CDS.988 or CCESR16_IDBA.bin.001.genome.CDS.6467

404. isotetradecanoyl phosphatidylserine decarboxylase c2 (rxn10234_c2), EC 4.1.1.65
   2 H+ + Diisotetradecanoylphosphatidylserine <-> CO2 + Diisotetradecanoylphosphatidylethanolamine  (cytosol_2)
   Genes: CCESR16_IDBA.bin.001.genome.CDS.5777

405. isotetradecanoyl CDPdiacylglycerol sn glycerol 3 phosphate 3 phosphatidyltransferase c2 (rxn10261_c2), EC 2.7.8.5
   Glycerol-3-phosphate + CDP-1,2-diisotetradecanoylglycerol <-> CMP + Diisotetradecanoylphosphatidylglycerophosphate  (cytosol_2)
   Genes: CCESR16_IDBA.bin.001.genome.CDS.2545 or CCESR16_IDBA.bin.001.genome.CDS.5700

406. isotetradecanoyl Phosphatidylglycerophosphate phosphohydrolase c2 (rxn10267_c2), EC 3.1.3.27
   H2O + Diisotetradecanoylphosphatidylglycerophosphate -> Phosphate + H+ + Diisotetradecanoylphosphatidylglycerol  (cytosol_2)
   Genes: CCESR16_IDBA.bin.001.genome.CDS.3374 or CCESR16_IDBA.bin.001.genome.CDS.2686

407. isotetradecanoyl Diacylglycerol kinase c2 (rxn10255_c2), EC 2.7.1.107
   ATP + 1,2-Diisotetradecanoyl-sn-glycerol <-> ADP + 1,2-diisotetradecanoyl-sn-glycerol 3-phosphate  (cytosol_2)
   Genes: CCESR16_IDBA.bin.001.genome.CDS.402

408. isotetradecanoyl glycerol 3 phosphate O acyltransferase c2 (rxn10207_c2), EC 2.3.1.15
   Glycerol-3-phosphate + fa1coa -> CoA + 1-isotetradecanoyl-sn-glycerol 3-phosphate  (cytosol_2)
   Genes: CCESR16_IDBA.bin.001.genome.CDS.3587 and CCESR16_IDBA.bin.001.genome.CDS.737

409. 15 methyl hexa decanoyl ACP acyl carrier protein transferase c2 (rxn05454_c2), EC 2.3.1.0
   CoA + 2 H+ + 15-methyl-hexa-decanoyl-ACP <-> fa11coa + ACP  (cytosol_2)
   Genes: CCESR16_IDBA.bin.001.genome.CDS.3589 or CCESR16_IDBA.bin.001.genome.CDS.3169

410. isoheptadecanoyl glycerol 3 phosphate O acyltransferase c2 (rxn10205_c2), EC 2.3.1.15
   Glycerol-3-phosphate + fa11coa -> CoA + 1-isoheptadecanoyl-sn-glycerol 3-phosphate  (cytosol_2)
   Genes: CCESR16_IDBA.bin.001.genome.CDS.737 and CCESR16_IDBA.bin.001.genome.CDS.3587

411. isoheptadecanoyl 1 acylglycerol 3 phosphate O acyltransferase c2 (rxn10214_c2), EC 2.3.1.51
   fa11coa + 1-isoheptadecanoyl-sn-glycerol 3-phosphate -> CoA + H+ + 1,2-diisoheptadecanoyl-sn-glycerol 3-phosphate  (cytosol_2)
   Genes: CCESR16_IDBA.bin.001.genome.CDS.626 or CCESR16_IDBA.bin.001.genome.CDS.2549 or CCESR16_IDBA.bin.001.genome.CDS.1503

412. isoheptadecanoyl Diacylglycerol kinase c2 (rxn10253_c2), EC 2.7.1.107
   ATP + 1,2-Diisoheptadecanoyl-sn-glycerol <-> ADP + 1,2-diisoheptadecanoyl-sn-glycerol 3-phosphate  (cytosol_2)
   Genes: CCESR16_IDBA.bin.001.genome.CDS.402

413. isoheptadecanoyl phosphatidate cytidylyltransferase c2 (rxn10220_c2), EC 2.7.7.41
   CTP + 1,2-diisoheptadecanoyl-sn-glycerol 3-phosphate <-> PPi + H+ + CDP-1,2-diisoheptadecanoylglycerol  (cytosol_2)
   Genes: CCESR16_IDBA.bin.001.genome.CDS.2550 or CCESR16_IDBA.bin.001.genome.CDS.627 or CCESR16_IDBA.bin.001.genome.CDS.2897

414. isoheptadecanoyl CDPdiacylglycerol serine O phosphatidyltransferase c2 (rxn10226_c2), EC 2.7.8.8
   L-Serine + CDP-1,2-diisoheptadecanoylglycerol -> CMP + 2 H+ + Diisoheptadecanoylphosphatidylserine  (cytosol_2)
   Genes: CCESR16_IDBA.bin.001.genome.CDS.988 or CCESR16_IDBA.bin.001.genome.CDS.6467

415. isoheptadecanoyl phosphatidylserine decarboxylase c2 (rxn10232_c2), EC 4.1.1.65
   2 H+ + Diisoheptadecanoylphosphatidylserine <-> CO2 + Diisoheptadecanoylphosphatidylethanolamine  (cytosol_2)
   Genes: CCESR16_IDBA.bin.001.genome.CDS.5777

416. isoheptadecanoyl CDPdiacylglycerol sn glycerol 3 phosphate 3 phosphatidyltransferase c2 (rxn10259_c2), EC 2.7.8.5
   Glycerol-3-phosphate + CDP-1,2-diisoheptadecanoylglycerol <-> CMP + Diisoheptadecanoylphosphatidylglycerophosphate  (cytosol_2)
   Genes: CCESR16_IDBA.bin.001.genome.CDS.5700 or CCESR16_IDBA.bin.001.genome.CDS.2545

417. isoheptadecanoyl Phosphatidylglycerophosphate phosphohydrolase c2 (rxn10265_c2), EC 3.1.3.27
   H2O + Diisoheptadecanoylphosphatidylglycerophosphate -> Phosphate + H+ + Diisoheptadecanoylphosphatidylglycerol  (cytosol_2)
   Genes: CCESR16_IDBA.bin.001.genome.CDS.3374 or CCESR16_IDBA.bin.001.genome.CDS.2686

418. 3 methylbutanoyl CoA acyl carrier protein transferase c2 (rxn05383_c2), EC 2.3.1.0
   Isovaleryl-CoA + ACP <-> CoA + H+ + isovaleryl-ACP  (cytosol_2)
   Genes: CCESR16_IDBA.bin.001.genome.CDS.3589 or CCESR16_IDBA.bin.001.genome.CDS.3169

419. 3 methylbutanoyl ACP malonyl acyl carrier protein C acyltransferase decarboxylating c2 (rxn05384_c2), EC 2.3.1.0
   Malonyl-acyl-carrierprotein- + isovaleryl-ACP -> CO2 + ACP + 5-methyl-3-oxo-hexanoyl-ACP  (cytosol_2)
   Genes: (CCESR16_IDBA.bin.001.genome.CDS.3588 or CCESR16_IDBA.bin.001.genome.CDS.1074) and (CCESR16_IDBA.bin.001.genome.CDS.1957 or CCESR16_IDBA.bin.001.genome.CDS.1080 or CCESR16_IDBA.bin.001.genome.CDS.5609 or CCESR16_IDBA.bin.001.genome.CDS.3592)

420. fatty-acyl-ACP synthase (n-C14:0ACP), mitochondrial (rxn09436_c2)
   ACP + CO2 + H2O + Myristoyl-ACP + 2 NADP -> Dodecanoyl-ACP + Malonyl-acyl-carrierprotein- + 2 NADPH + 2 H+  (cytosol_2)
   Genes: unknown gene

421. 1 tetradecanoyl sn glycerol 3 phosphate O acyltransferase n C12 0 c2 (rxn08083_c2), EC 2.3.1.51
   H+ + Dodecanoyl-ACP + 1-dodecanoyl-sn-glycerol 3-phosphate -> ACP + 1,2-didodecanoyl-sn-glycerol 3-phosphate  (cytosol_2)
   Genes: CCESR16_IDBA.bin.001.genome.CDS.2549 or CCESR16_IDBA.bin.001.genome.CDS.626 or CCESR16_IDBA.bin.001.genome.CDS.1503

422. CDP diacylglycerol synthetase n C12 0 c2 (rxn08306_c2), EC 2.7.7.41
   CTP + 1,2-didodecanoyl-sn-glycerol 3-phosphate <-> PPi + H+ + CDP-1,2-didodecanoylglycerol  (cytosol_2)
   Genes: CCESR16_IDBA.bin.001.genome.CDS.2897 or CCESR16_IDBA.bin.001.genome.CDS.627 or CCESR16_IDBA.bin.001.genome.CDS.2550

423. Phosphatidylserine syntase n C12 0 c2 (rxn09205_c2), EC 2.7.8.8
   L-Serine + CDP-1,2-didodecanoylglycerol -> CMP + 2 H+ + phosphatidylserine didodecanoyl  (cytosol_2)
   Genes: CCESR16_IDBA.bin.001.genome.CDS.6467 or CCESR16_IDBA.bin.001.genome.CDS.988

424. Phosphatidylserine decarboxylase n C12 0 c2 (rxn09197_c2), EC 4.1.1.65
   2 H+ + phosphatidylserine didodecanoyl <-> CO2 + phosphatidylethanolamine didodecanoyl  (cytosol_2)
   Genes: CCESR16_IDBA.bin.001.genome.CDS.5777

425. Phosphatidylglycerol synthase n C12 0 c2 (rxn09108_c2), EC 2.7.8.5
   Glycerol-3-phosphate + CDP-1,2-didodecanoylglycerol <-> CMP + Phosphatidylglycerophosphate didodecanoyl  (cytosol_2)
   Genes: CCESR16_IDBA.bin.001.genome.CDS.5700 or CCESR16_IDBA.bin.001.genome.CDS.2545

426. phosphatidylglycerol phosphate phosphatase (n-C14:0) (rxn09101_c2), EC 3.1.3.27
   H2O + Phosphatidylglycerophosphate didodecanoyl -> Phosphate + H+ + Phosphatidylglycerol didodecanoyl  (cytosol_2)
   Genes: CCESR16_IDBA.bin.001.genome.CDS.3374 or CCESR16_IDBA.bin.001.genome.CDS.2686

427. diacylglycerol kinase n C12 0 c2 (rxn08294_c2), EC 2.7.1.107
   ATP + 1,2-Diacyl-sn-glycerol didodecanoyl <-> ADP + 1,2-didodecanoyl-sn-glycerol 3-phosphate  (cytosol_2)
   Genes: CCESR16_IDBA.bin.001.genome.CDS.402

428. glycerol 3 phosphate acyltransferase C12 0 c2 (rxn08546_c2), EC 2.3.1.15
   Glycerol-3-phosphate + Dodecanoyl-ACP -> ACP + 1-dodecanoyl-sn-glycerol 3-phosphate  (cytosol_2)
   Genes: CCESR16_IDBA.bin.001.genome.CDS.3587 and CCESR16_IDBA.bin.001.genome.CDS.737

429. Lysophospholipase L1 (2-acylglycerophosphotidate, n-C12:0) (periplasm) (rxn08796_c2), EC 3.1.1.5
   H2O + 1-dodecanoyl-sn-glycerol 3-phosphate <-> H+ + Glycerol-3-phosphate + ddca  (cytosol_2)
   Genes: CCESR16_IDBA.bin.001.genome.CDS.960 or CCESR16_IDBA.bin.001.genome.CDS.4962 or CCESR16_IDBA.bin.001.genome.CDS.5168

430. Lysophospholipase L2 2 acylglycerophosphotidate n C12 0 c2 (rxn08817_c2), EC 3.1.1.5
   H2O + 2-dodecanoyl-sn-glycerol 3-phosphate <-> 2 H+ + Glycerol-3-phosphate + ddca  (cytosol_2)
   Genes: CCESR16_IDBA.bin.001.genome.CDS.960 or CCESR16_IDBA.bin.001.genome.CDS.4962 or CCESR16_IDBA.bin.001.genome.CDS.5168

431. Lysophospholipase L2 2 acylglycerophosphotidate n C18 1 c2 (rxn08823_c2), EC 3.1.1.5
   H2O + 2-octadec-11-enoyl-sn-glycerol 3-phosphate <-> 2 H+ + Glycerol-3-phosphate + octadecenoate  (cytosol_2)
   Genes: CCESR16_IDBA.bin.001.genome.CDS.5168 or CCESR16_IDBA.bin.001.genome.CDS.4962 or CCESR16_IDBA.bin.001.genome.CDS.960

432. Lysophospholipase L1 (2-acylglycerophosphotidate, n-C18:1) (periplasm) (rxn08802_c2), EC 3.1.1.5
   H2O + 1-octadec-11-enoyl-sn-glycerol 3-phosphate <-> 2 H+ + Glycerol-3-phosphate + octadecenoate  (cytosol_2)
   Genes: CCESR16_IDBA.bin.001.genome.CDS.5168 or CCESR16_IDBA.bin.001.genome.CDS.4962 or CCESR16_IDBA.bin.001.genome.CDS.960

433. Lysophospholipase L1 (2-acylglycerophosphotidate, n-C16:0) (periplasm) (rxn08799_c2), EC 3.1.1.5
   H2O + 1-hexadecanoyl-sn-glycerol 3-phosphate <-> 2 H+ + Glycerol-3-phosphate + Palmitate  (cytosol_2)
   Genes: CCESR16_IDBA.bin.001.genome.CDS.5168 or CCESR16_IDBA.bin.001.genome.CDS.4962 or CCESR16_IDBA.bin.001.genome.CDS.960

434. glycerol 3 phosphate acyltransferase C18 0 c2 (rxn08551_c2), EC 2.3.1.15
   H+ + Glycerol-3-phosphate + Octadecanoyl-ACP -> ACP + 1-octadecanoyl-sn-glycerol 3-phosphate  (cytosol_2)
   Genes: CCESR16_IDBA.bin.001.genome.CDS.3587 and CCESR16_IDBA.bin.001.genome.CDS.737

435. Lysophospholipase L1 (2-acylglycerophosphotidate, n-C18:0) (periplasm) (rxn08801_c2), EC 3.1.1.5
   H2O + 1-octadecanoyl-sn-glycerol 3-phosphate <-> H+ + Glycerol-3-phosphate + ocdca  (cytosol_2)
   Genes: CCESR16_IDBA.bin.001.genome.CDS.5168 or CCESR16_IDBA.bin.001.genome.CDS.4962 or CCESR16_IDBA.bin.001.genome.CDS.960

436. Phosphatidylglycerol synthase n C16 0 c2 (rxn09111_c2), EC 2.7.8.5
   Glycerol-3-phosphate + CDP-1,2-dihexadecanoylglycerol <-> CMP + Phosphatidylglycerophosphate dihexadecanoyl  (cytosol_2)
   Genes: CCESR16_IDBA.bin.001.genome.CDS.5700 or CCESR16_IDBA.bin.001.genome.CDS.2545

437. phosphatidylglycerol phosphate phosphatase (n-C16:0) (rxn09104_c2), EC 3.1.3.27
   H2O + Phosphatidylglycerophosphate dihexadecanoyl -> Phosphate + H+ + Phosphatidylglycerol dihexadecanoyl  (cytosol_2)
   Genes: CCESR16_IDBA.bin.001.genome.CDS.3374 or CCESR16_IDBA.bin.001.genome.CDS.2686

438. Phosphatidylglycerol synthase n C18 1 c2 (rxn09114_c2), EC 2.7.8.5
   Glycerol-3-phosphate + CDP-1,2-dioctadec-11-enoylglycerol <-> CMP + Phosphatidylglycerophosphate dioctadec-11-enoyl  (cytosol_2)
   Genes: CCESR16_IDBA.bin.001.genome.CDS.2545 or CCESR16_IDBA.bin.001.genome.CDS.5700

439. phosphatidylglycerol phosphate phosphatase (n-C18:1) (rxn09107_c2), EC 3.1.3.27
   H2O + Phosphatidylglycerophosphate dioctadec-11-enoyl -> Phosphate + H+ + Phosphatidylglycerol dioctadec-11-enoyl  (cytosol_2)
   Genes: CCESR16_IDBA.bin.001.genome.CDS.3374 or CCESR16_IDBA.bin.001.genome.CDS.2686

440. Lysophospholipase L2 2 acylglycerophosphotidate n C18 0 c2 (rxn08822_c2), EC 3.1.1.5
   H2O + 2-octadecanoyl-sn-glycerol 3-phosphate <-> 2 H+ + Glycerol-3-phosphate + ocdca  (cytosol_2)
   Genes: CCESR16_IDBA.bin.001.genome.CDS.5168 or CCESR16_IDBA.bin.001.genome.CDS.4962 or CCESR16_IDBA.bin.001.genome.CDS.960

441. sn glycerol 3 phosphate ubiquinone oxidoreductase c2 (rxn14017_c2), EC 1.1.5.3
   Glycerol-3-phosphate + Q <-> Glycerone-phosphate + QH2  (cytosol_2)
   Genes: CCESR16_IDBA.bin.001.genome.CDS.4016

442. sn glycerol 3 phosphate quinone oxidoreductase c2 (rxn14229_c2), EC 1.1.5.3
   Glycerol-3-phosphate + Chinone <-> Glycerone-phosphate + Quinol  (cytosol_2)
   Genes: CCESR16_IDBA.bin.001.genome.CDS.4016

443. Glycerone phosphate phosphohydrolase c2 (rxn00743_c2), EC 3.1.3.1, 3.1.3.2
   H2O + Glycerone-phosphate -> Phosphate + Glycerone  (cytosol_2)
   Genes: CCESR16_IDBA.bin.001.genome.CDS.2797 or CCESR16_IDBA.bin.001.genome.CDS.848

444. Lysophospholipase L2 2 acylglycerophosphotidate n C16 1 c2 (rxn08821_c2), EC 3.1.1.5
   H2O + 2-hexadec-9-enoyl-sn-glycerol 3-phosphate <-> 2 H+ + Glycerol-3-phosphate + hexadecenoate  (cytosol_2)
   Genes: CCESR16_IDBA.bin.001.genome.CDS.4962 or CCESR16_IDBA.bin.001.genome.CDS.5168 or CCESR16_IDBA.bin.001.genome.CDS.960